Murein Biosynthesis in an organism or community that the file does not name
Subsystem of E. coli iJR904 (bioasp/meneco-pp), a genome-scale metabolic model of an organism or community that the file does not name. It holds 7 reactions.
The model file names no subsystems; reactions are grouped by the subsystem or pathway that their identifiers have in BiGG, VMH, KEGG or MetaCyc, so a group may be only a fragment of its pathway.

reaction | equation | compartment | EC | gene rule | PMID
MCTP2App: Murein crosslinking transpeptidase 1A:(A2pm->D-ala) (periplasm) | Three linked disacharide pentapeptide murein units (uncrosslinked, middle of chain) -> Three disacharide linked murein units (pentapeptide crosslinked tetrapeptide (A2pm->D-ala) tetrapeptide corsslinked tetrapeptide (A2pm->D-ala)) (middle of chain) + 2 ala-D | periplasm | - | - | -
MDDCP2pp: Murein D,D-carboxypeptidase (murein5px4px4p) (periplasm) | H2O + Three disacharide linked murein units (pentapeptide crosslinked tetrapeptide (A2pm->D-ala) tetrapeptide corsslinked tetrapeptide (A2pm->D-ala)) (middle of chain) -> Three disacharide linked murein units (tetrapeptide crosslinked tetrapeptide (A2pm->D-ala) & tetrapeptide corsslinked tetrapeptide (A2pm->D-ala)) (middle of chain) + ala-D | periplasm | 3.4.16.4 | - | -
MDDCP5pp: Murein D,D-carboxypeptidase (murein5p3p) (periplasm) | H2O + Two linked disacharide pentapeptide and tripeptide murein units (uncrosslinked, middle of chain) -> Two linked disacharide tetrapeptide and tripeptide murein units (uncrosslinked, middle of chain) + ala-D | periplasm | 3.4.16.4 | - | -
MLDCP2Bpp: Murein L,D-carboxypeptidase (murein4p3p) (periplasm) | H2O + Two linked disacharide tetrapeptide and tripeptide murein units (uncrosslinked, middle of chain) -> Two linked disacharide tripeptide murein units (uncrosslinked, middle of chain) + ala-D | periplasm | 3.4.17.13 | - | -
MLDCP1App: Murein L,D-carboxypeptidase (murein5px4p) (periplasm) | H2O + Two disacharide linked murein units, pentapeptide crosslinked tetrapeptide (A2pm->D-ala) (middle of chain) -> D-Alanyl-D-alanine + Two disacharide linked murein units, tripeptide crosslinked tetrapeptide (A2pm->D-ala) (middle of chain) | periplasm | 3.4.17.13 | - | -
MLDCP1Bpp: Murein L,D-carboxypeptidase (murein4p4p) (periplasm) | H2O + Two linked disacharide tetrapeptide murein units (uncrosslinked, middle of chain) -> Two linked disacharide tetrapeptide and tripeptide murein units (uncrosslinked, middle of chain) + ala-D | periplasm | 3.4.17.13 | - | -
MPTG: Murein polymerizing transglycosylase | 2 Undecaprenyl-diphospho-N-acetylmuramoyl-(N-acetylglucosamine)-L-ala-D-glu-meso-2,6-diaminopimeloyl-D-ala-D-ala [cytosol] -> 2 H+ [cytosol] + 2 Undecaprenyl diphosphate [cytosol] + Two linked disacharide pentapeptide murein units (uncrosslinked, middle of chain) [periplasm] | several | - | - | -